Path2Models BMID000000141801: Galactose metabolism
Organism: Bordetella avium (strain 197N)
5 reactions and 5 genes.
The model assigns no subsystems; reactions are grouped by the KEGG pathway of their KEGG reaction, so a group may be only a fragment of its pathway. Arrows are two-way because the pipeline did not curate directions.

- alpha-D-glucose 6-phosphate(2-) <-> alpha-D-glucose 1-phosphate(2-) in the intracellular. alpha-D-Glucose 1-phosphate 1,6-phosphomutase (EC 5.4.2.10, 5.4.2.2, 5.4.2.5, 5.4.2.6, 5.4.2.8), encoded by BAV0520 or MetaCyc_GCKI_530_MONOMER.
- H(+) + diphosphate(3-) + UDP-D-glucose(2-) <-> H(+) + UTP (3-) + alpha-D-glucose 1-phosphate(2-) in the intracellular. UTP:alpha-D-glucose-1-phosphate uridylyltransferase (EC 2.7.7.9), encoded by BAV2767 or MetaCyc_GCKI_2832_MONOMER.
- alpha-D-galactose 1-phosphate(2-) + UDP-D-glucose(2-) <-> alpha-D-glucose 1-phosphate(2-) + UDP-alpha-D-galactose in the intracellular. UDP-glucose:alpha-D-galactose-1-phosphate uridylyltransferase (EC 2.7.7.12), no gene assigned.
- UDP-alpha-D-galactose <-> UDP-alpha-D-galactofuranose in the intracellular. UDP-D-galactopyranose furanomutase (EC 5.4.99.9), no gene assigned.
- UDP-D-glucose(2-) <-> UDP-alpha-D-galactose in the intracellular. UDP-glucose 4-epimerase (EC 5.1.3.2), encoded by MetaCyc_GCKI_1264_MONOMER.